myb71 (jotech/gapseq): (aminomethyl)phosphonate degradation
Organism: an organism or community that the file does not name
7 reactions and 4 genes.

- H2O + PPi → 2 Phosphate + H+ in the cytosol. diphosphate phosphohydrolase (EC 3.6.1.1), encoded by MYb71_1_1365 or MYb71_1_2441.
- H2O + Triphosphate → PPi + Phosphate + H+ in the cytosol. Triphosphate phosphohydrolase (EC 3.6.1.1), encoded by MYb71_1_1365 or MYb71_1_2441.
- ATP + Ribose 1,5-bisphosphate ⇌ H+ + ADP + PRPP in the cytosol. ATP:ribose-1,5-bisphosphate phosphotransferase (EC 2.7.4.23), encoded by MYb71_1_1318.
- Adenine + PRPP → PPi + H+ + AMP in the cytosol. AMP:diphosphate phospho-D-ribosyltransferase (EC 2.4.2.7), encoded by MYb71_1_1864.
- PRPP + Guanine → PPi + H+ + GMP in the cytosol. GMP:diphosphate 5-phospho-alpha-D-ribosyltransferase (EC 2.4.2.7), encoded by MYb71_1_1864.
- PRPP + 5-Amino-4-imidazolecarboxyamide → PPi + H+ + AICAR in the cytosol. 1-(5'-Phosphoribosyl)-5-amino-4-imidazolecarboxamide:pyrophosphate phosphoribosyltransferase (EC 2.4.2.7), encoded by MYb71_1_1864.
- PPi + H+ + AICAR ⇌ PRPP + C04051 in the cytosol. adenine phosphoribosyltransferase (EC 2.4.2.7), encoded by MYb71_1_1864.

Genes: MYb71_1_1365, MYb71_1_2441, MYb71_1_1864, MYb71_1_1318